L-arginine biosynthesis IV (archaebacteria) in an organism or community that the file does not name
Subsystem of GCA_023347275.1 (dienerlab/2026_strain_course), a genome-scale metabolic model of an organism or community that the file does not name. It holds 5 reactions and 7 genes.

1. hydrogen-carbonate:L-glutamine amido-ligase (ADP-forming, carbamate-phosphorylating) (rxn00414_c0), EC 6.3.5.5
   H2O + 2 ATP + L-Glutamine + H2CO3 → Phosphate + 2 H+ + 2 ADP + L-Glutamate + Carbamoylphosphate  (cytosol)
   Genes: CP094468_1_381 and CP094468_1_382
   KEGG R00575; MetaNetX MNXR96485

2. Carbamoyl-phosphate:L-ornithine carbamoyltransferase (rxn01019_c0), EC 2.1.3.3
   Carbamoylphosphate + Ornithine → Phosphate + H+ + Citrulline  (cytosol)
   Genes: CP094468_1_135 or CP094468_1_403
   KEGG R01398; MetaNetX MNXR102137

3. L-Citrulline:L-aspartate ligase (AMP-forming) (rxn01434_c0), EC 6.3.4.5
   ATP + L-Aspartate + Citrulline → PPi + 2 H+ + AMP + L-Argininosuccinate  (cytosol)
   Genes: CP094468_1_129 or CP094468_1_1585
   MetaNetX MNXR95949

4. 2-(Nomega-L-arginino)succinate arginine-lyase (fumarate-forming) (rxn00802_c0), EC 4.3.2.1
   L-Argininosuccinate ⇌ Fumarate + L-Arginine  (cytosol)
   Genes: CP094468_1_130
   MetaNetX MNXR95948

5. rxn07456 (rxn07456_c0), EC 6.3.5.5
   2 ATP + NH3 + H2CO3 → Phosphate + 2 H+ + 2 ADP + Carbamoylphosphate  (cytosol)
   Genes: CP094468_1_381 and CP094468_1_382
   KEGG R07641; MetaNetX MNXR96486

Genes: CP094468_1_381, CP094468_1_382, CP094468_1_130, CP094468_1_135, CP094468_1_403, CP094468_1_129, CP094468_1_1585